Pathway: Galactose metabolism - Cronobacter sakazakii ATCC 29544
KEGG pathway csj00052
Organism: Cronobacter sakazakii ATCC 29544 (Prokaryotes > Bacteria > Enterobacteria > Cronobacter)
Genes are placed on KEGG's reference pathway by orthology. The organism may not use every step.
Class: Metabolism > Carbohydrate metabolism

[Galactose degradation, Leloir pathway, galactose => alpha-D-glucose-1P (module M00632, complete in this genome)]
Step 1: D-Galactose <=> alpha-D-Galactose (R10619, EC 5.1.3.3). Catalysed by aldose 1-epimerase: CSK29544_00984, CSK29544_03891.
Step 2: alpha-D-Galactose => alpha-D-Galactose 1-phosphate. ATP + alpha-D-Galactose <=> ADP + alpha-D-Galactose 1-phosphate (R01092, EC 2.7.1.6). Catalysed by galactokinase: CSK29544_03890.
Step 3: alpha-D-Galactose 1-phosphate + UDP-glucose <=> UDP-alpha-D-galactose + D-Glucose 1-phosphate. UDP-glucose + alpha-D-Galactose 1-phosphate <=> D-Glucose 1-phosphate + UDP-alpha-D-galactose (R00955, EC 2.7.7.12). Catalysed by UDPglucose--hexose-1-phosphate uridylyltransferase: CSK29544_03889.
Step 4: UDP-alpha-D-galactose <=> UDP-glucose. UDP-glucose <=> UDP-alpha-D-galactose (R00291, EC 5.1.3.2). Catalysed by UDP-glucose 4-epimerase: CSK29544_03888.

[Galactonate degradation, De Ley-Doudoroff pathway, galactonate => glycerate-3P (module M00552, complete in this genome)]
Step 1: D-Galactonate => 2-Dehydro-3-deoxy-D-galactonate. D-Galactonate <=> 2-Dehydro-3-deoxy-D-galactonate + H2O (R03033, EC 4.2.1.6). Catalysed by galactonate dehydratase: CSK29544_00901.
Step 2: 2-Dehydro-3-deoxy-D-galactonate => 2-Dehydro-3-deoxy-6-phospho-D-galactonate. ATP + 2-Dehydro-3-deoxy-D-galactonate <=> ADP + 2-Dehydro-3-deoxy-6-phospho-D-galactonate (R03387, EC 2.7.1.58). Catalysed by 2-dehydro-3-deoxygalactonokinase: CSK29544_00903.
Step 3: 2-Dehydro-3-deoxy-6-phospho-D-galactonate => D-Glyceraldehyde 3-phosphate. 2-Dehydro-3-deoxy-6-phospho-D-galactonate <=> Pyruvate + D-Glyceraldehyde 3-phosphate (R01064, EC 4.1.2.21). Catalysed by 2-dehydro-3-deoxyphosphogalactonate aldolase: CSK29544_00902.
Step 4: D-Glyceraldehyde 3-phosphate => 3-Phospho-D-glyceroyl phosphate. D-Glyceraldehyde 3-phosphate + Orthophosphate + NAD+ <=> 3-Phospho-D-glyceroyl phosphate + NADH + H+ (R01061, EC 1.2.1.12). Catalysed by glyceraldehyde 3-phosphate dehydrogenase (phosphorylating): CSK29544_03455, CSK29544_04278.
Step 5: 3-Phospho-D-glyceroyl phosphate => 3-Phospho-D-glycerate. ATP + 3-Phospho-D-glycerate <=> ADP + 3-Phospho-D-glyceroyl phosphate (R01512, EC 2.7.2.3). Catalysed by phosphoglycerate kinase: CSK29544_01672.

[Further reactions]
- D-Tagatose 6-phosphate <=> D-Tagatose 1,6-bisphosphate. D-Tagatose 6-phosphate + ATP <=> D-Tagatose 1,6-bisphosphate + ADP (R03236, EC 2.7.1.11). Catalysed by 6-phosphofructokinase 1: CSK29544_01051; 6-phosphofructokinase 2: CSK29544_03421.
- D-Tagatose 6-phosphate <=> D-Tagatose 1,6-bisphosphate. CTP + D-Tagatose 6-phosphate <=> CDP + D-Tagatose 1,6-bisphosphate (R03237, EC 2.7.1.11). Catalysed by 6-phosphofructokinase 1: CSK29544_01051; 6-phosphofructokinase 2: CSK29544_03421.
- D-Tagatose 6-phosphate <=> D-Tagatose 1,6-bisphosphate. UTP + D-Tagatose 6-phosphate <=> UDP + D-Tagatose 1,6-bisphosphate (R03238, EC 2.7.1.11). Catalysed by 6-phosphofructokinase 1: CSK29544_01051; 6-phosphofructokinase 2: CSK29544_03421.
- D-Tagatose 6-phosphate <=> D-Tagatose 1,6-bisphosphate. ITP + D-Tagatose 6-phosphate <=> IDP + D-Tagatose 1,6-bisphosphate (R03239, EC 2.7.1.11). Catalysed by 6-phosphofructokinase 1: CSK29544_01051; 6-phosphofructokinase 2: CSK29544_03421.
- Lactose => alpha-D-Glucose + D-Galactose. Lactose + H2O <=> alpha-D-Glucose + D-Galactose (R01678, EC 3.2.1.23). Catalysed by beta-galactosidase: CSK29544_04272, CSK29544_00440.
- alpha-D-Glucose <=> alpha-D-Glucose 6-phosphate. ATP + alpha-D-Glucose <=> ADP + alpha-D-Glucose 6-phosphate (R01786, EC 2.7.1.2). Catalysed by glucokinase: CSK29544_02058.
- Galactan => D-Galactose. Galactan + H2O <=> D-Galactose + Galactan (R01105, EC 3.2.1.23). Catalysed by beta-galactosidase: CSK29544_04272, CSK29544_00440; beta-galactosidase: CSK29544_00347.
- alpha-D-Galactosyl-(1->3)-1D-myo-inositol <=> D-Galactose + myo-Inositol. alpha-D-Galactosyl-(1->3)-1D-myo-inositol + H2O <=> myo-Inositol + D-Galactose (R01194, EC 3.2.1.22). Catalysed by alpha-galactosidase: CSK29544_00810.
- Raffinose => Sucrose. Raffinose + H2O <=> D-Galactose + Sucrose (R01103, EC 3.2.1.22). Catalysed by alpha-galactosidase: CSK29544_00810.
- Sucrose => D-Glucose + D-Fructose. Sucrose + H2O <=> D-Fructose + D-Glucose (R00801, EC 3.2.1.20, 3.2.1.26). Catalysed by alpha-glucosidase: CSK29544_04176, CSK29544_03818, CSK29544_03997; beta-fructofuranosidase: CSK29544_00511.
- Raffinose => Melibiose. Raffinose + H2O <=> Melibiose + D-Fructose (R02410, EC 3.2.1.26). Catalysed by beta-fructofuranosidase: CSK29544_00511.
- Melibiose => D-Galactose + D-Glucose. Melibiose + H2O <=> D-Galactose + D-Glucose (R01101, EC 3.2.1.22). Catalysed by alpha-galactosidase: CSK29544_00810.
- Stachyose => D-Galactose + Raffinose. Stachyose + H2O <=> Raffinose + D-Galactose (R03634, EC 3.2.1.22). Catalysed by alpha-galactosidase: CSK29544_00810.
- Stachyose => D-Gal alpha 1->6D-Gal alpha 1->6D-Glucose. Stachyose + H2O <=> D-Gal alpha 1->6D-Gal alpha 1->6D-Glucose + D-Fructose (R03635, EC 3.2.1.26). Catalysed by beta-fructofuranosidase: CSK29544_00511.
- D-Gal alpha 1->6D-Gal alpha 1->6D-Glucose => Melibiose + D-Galactose. D-Gal alpha 1->6D-Gal alpha 1->6D-Glucose + H2O <=> D-Galactose + Melibiose (R05549, EC 3.2.1.22). Catalysed by alpha-galactosidase: CSK29544_00810.
- D-Glucose 1-phosphate <=> UDP-glucose. UTP + D-Glucose 1-phosphate <=> Diphosphate + UDP-glucose (R00289, EC 2.7.7.9). Catalysed by UTP--glucose-1-phosphate uridylyltransferase: CSK29544_02496, CSK29544_02832.
- D-Glucose 1-phosphate <=> alpha-D-Glucose 6-phosphate (R00959, EC 5.4.2.2). Catalysed by phosphoglucomutase: CSK29544_03944.
- 3-beta-D-Galactosyl-sn-glycerol <=> Glycerol + D-Galactose. 3-beta-D-Galactosyl-sn-glycerol + H2O <=> D-Galactose + Glycerol (R01104, EC 3.2.1.22). Catalysed by alpha-galactosidase: CSK29544_00810.
- Epimelibiose <=> D-Mannose + D-Galactose. Epimelibiose + H2O <=> D-Mannose + D-Galactose (R01329, EC 3.2.1.22). Catalysed by alpha-galactosidase: CSK29544_00810.
- Melibiitol <=> D-Sorbitol + D-Galactose. Melibiitol + H2O <=> D-Sorbitol + D-Galactose (R02926, EC 3.2.1.22). Catalysed by alpha-galactosidase: CSK29544_00810.

[Compounds on the reference map, across all species]
UDP-glucose; D-Glucose; UDP-alpha-D-galactose; D-Fructose 6-phosphate; Sucrose; D-Fructose; D-Glucose 1-phosphate; Glycerone phosphate; Glycerol; D-Glyceraldehyde 3-phosphate; D-Galactose; myo-Inositol; D-Mannose; Lactose; alpha-D-Glucose; alpha-D-Galactose 1-phosphate; Raffinose; D-Glyceraldehyde; alpha-D-Glucose 6-phosphate; D-Sorbitol; D-Tagatose; D-Galactonate; alpha-D-Galactose; D-Tagatose 6-phosphate; D-Galactose 6-phosphate; N-Acetyl-D-galactosamine; 2-Dehydro-3-deoxy-D-galactonate; alpha-D-Galactosyl-(1->3)-1D-myo-inositol; 2-Dehydro-3-deoxy-6-phospho-D-galactonate; Stachyose; Galactitol; D-Galactosamine; D-Galactono-1,5-lactone; D-Galactono-1,4-lactone; UDP-alpha-D-galactofuranose; D-Tagatose 1,6-bisphosphate; Lactose 6'-phosphate; Melibiitol; Epimelibiose; 3-beta-D-Galactosyl-sn-glycerol; Melibiose; D-Gal alpha 1->6D-Gal alpha 1->6D-Glucose; Galactan; Galactitol 1-phosphate; N-Acetyl-D-galactosamine 6-phosphate; D-Galactosamine 6-phosphate

[Modules complete in this genome]
- Galactonate degradation, De Ley-Doudoroff pathway, galactonate => glycerate-3P (M00552)
- Galactose degradation, Leloir pathway, galactose => alpha-D-glucose-1P (M00632)
- UDP-Gal biosynthesis, Gal => UDP-Gal (M00554)

[Related pathways]
- Glycolysis / Gluconeogenesis; Pentose phosphate pathway; Pentose and glucuronate interconversions; Fructose and mannose metabolism; Amino sugar and nucleotide sugar metabolism
